One subsystem of SciMM904wyr1 (JBEI/jqmm), a genome-scale metabolic model of Saccharomyces cerevisiae S288C: 67 reactions and 22 genes.

1. ACACT1
   2 Acetyl-CoA -> Acetoacetyl-CoA + Coenzyme A  (cytosol)
   Genes: ERG10 [YPL028W]

2. Acetyl CoA C acetyltransferase  mitochondrial, EC 2.3.1.9
   2 Acetyl-CoA -> Acetoacetyl-CoA + Coenzyme A  (mitochondrion)
   Genes: ERG10 [YPL028W]

3. ACCOACr
   Acetyl-CoA + ATP + Bicarbonate <-> ADP + H+ + Malonyl-CoA + Phosphate  (cytosol)
   Genes: ACC1 [YNR016C]

4. Fatty acid synthase  n C100, EC 2.3.1.85
   3 H+ + Malonyl-CoA + 2 Nicotinamide adenine dinucleotide phosphate - reduced + octanoate (n-C8:0) -> CO2 + Coenzyme A + Decanoate (n-C10:0) + H2O + 2 Nicotinamide adenine dinucleotide phosphate  (cytosol)
   Genes: ACB1 [YGR037C] and ACC1 [YNR016C] and (FAS1 [YKL182W] and FAS2 [YPL231W])

5. Fatty acid synthase  n C120, EC 2.3.1.85
   Decanoate (n-C10:0) + 3 H+ + Malonyl-CoA + 2 Nicotinamide adenine dinucleotide phosphate - reduced -> CO2 + Coenzyme A + Dodecanoate (n-C12:0) + H2O + 2 Nicotinamide adenine dinucleotide phosphate  (cytosol)
   Genes: ACB1 [YGR037C] and ACC1 [YNR016C] and (FAS1 [YKL182W] and FAS2 [YPL231W])

6. FA120ACPH
   Dodecanoyl-ACP (n-C12:0ACP) + H2O <-> acyl carrier protein + Dodecanoate (n-C12:0) + H+  (cytosol)
   Genes: FAS1 [YKL182W] and FAS2 [YPL231W]

7. Acetyl-CoA ACP transacylase, EC 2.3.1.-, 2.3.1.179, 2.3.1.180
   acyl carrier protein + Acetyl-CoA <-> Acetyl-ACP + Coenzyme A  (cytosol)
   Genes: FAS1 [YKL182W] and FAS2 [YPL231W]

8. FA140ACPH
   H2O + Myristoyl-ACP (n-C14:0ACP) <-> acyl carrier protein + H+ + tetradecanoate (n-C14:0)  (cytosol)
   Genes: FAS1 [YKL182W] and FAS2 [YPL231W]

9. FA141ACPH
   H2O + cis-tetradec-7-enoyl-[acyl-carrier protein] (n-C14:1) <-> acyl carrier protein + H+ + tetradecenoate (n-C14:1)  (cytosol)
   Genes: FAS1 [YKL182W] and FAS2 [YPL231W]

10. FA160ACPH
   H2O + Palmitoyl-ACP (n-C16:0ACP) <-> acyl carrier protein + H+ + Hexadecanoate (n-C16:0)  (cytosol)
   Genes: FAS1 [YKL182W] and FAS2 [YPL231W]

11. FA161ACPH
   H2O + cis-hexadec-9-enoyl-[acyl-carrier protein] (n-C16:1) <-> acyl carrier protein + H+ + Hexadecenoate (n-C16:1)  (cytosol)
   Genes: FAS1 [YKL182W] and FAS2 [YPL231W]

12. Fatty acyl ACP hydrolase, EC 3.1.2.14
   H2O + Octadecanoyl-ACP (n-C18:0ACP) <-> acyl carrier protein + H+ + octadecanoate (n-C18:0)  (cytosol)
   Genes: FAS1 [YKL182W] and FAS2 [YPL231W]

13. Fatty acyl ACP hydrolase, EC 3.1.2.14
   H2O + cis-octadec-11-enoyl-[acyl-carrier protein] (n-C18:1) <-> acyl carrier protein + H+ + octadecenoate (n-C18:1)  (cytosol)
   Genes: FAS1 [YKL182W] and FAS2 [YPL231W]

14. Fatty acyl ACP hydrolase
   H2O + Octadecynoyl-ACP (n-C18:2ACP) <-> acyl carrier protein + H+ + octadecadienoate (n-C18:2)  (cytosol)
   Genes: FAS1 [YKL182W] and FAS2 [YPL231W]

15. Malonyl-CoA-ACP transacylase, EC 2.3.1.-, 2.3.1.0, 2.3.1.39
   acyl carrier protein + Malonyl-CoA <-> Coenzyme A + Malonyl-[acyl-carrier protein]  (cytosol)
   Genes: FAS1 [YKL182W] and FAS2 [YPL231W]

16. Fatty acid  CoA ligase  octadecynoate
   ATP + Coenzyme A + octadecadienoate (n-C18:2) <-> AMP + Octadecynoyl-CoA (n-C18:2CoA) + Diphosphate  (cytosol)
   Genes: FAA1 [YOR317W] or FAA4 [YMR246W] or FAA3 [YIL009W] Closed in the default model.

17. Fatty acid  CoA ligase  octadecenoate
   ATP + Coenzyme A + octadecenoate (n-C18:1) <-> AMP + Octadecenoyl-CoA (n-C18:1CoA) + Diphosphate  (cytosol)
   Genes: FAA1 [YOR317W] or FAA3 [YIL009W] or FAA4 [YMR246W] Closed in the default model.

18. Oleoyl CoA desaturase  n C181CoA   n C182CoA
   H+ + Nicotinamide adenine dinucleotide phosphate - reduced + O2 + Octadecenoyl-CoA (n-C18:1CoA) -> 2 H2O + Nicotinamide adenine dinucleotide phosphate + Octadecynoyl-CoA (n-C18:2CoA)  (cytosol)

19. Fatty acid  CoA ligase  octadecanoate, EC 6.2.1.3
   ATP + Coenzyme A + octadecanoate (n-C18:0) <-> AMP + Diphosphate + Stearoyl-CoA (n-C18:0CoA)  (cytosol)
   Genes: FAA1 [YOR317W] or FAA3 [YIL009W] or FAA4 [YMR246W] Closed in the default model.

20. Stearoyl CoA desaturase  n C180CoA   n C181CoA, EC 1.14.19.1
   H+ + Nicotinamide adenine dinucleotide phosphate - reduced + O2 + Stearoyl-CoA (n-C18:0CoA) -> 2 H2O + Nicotinamide adenine dinucleotide phosphate + Octadecenoyl-CoA (n-C18:1CoA)  (cytosol)
   Genes: OLE1 [YGL055W]

21. Fatty acid synthase  n C240   lumped reaction
   9 H+ + 3 Malonyl-CoA + 6 Nicotinamide adenine dinucleotide phosphate - reduced + octadecanoate (n-C18:0) -> 3 CO2 + 3 Coenzyme A + 3 H2O + 6 Nicotinamide adenine dinucleotide phosphate + tetracosanoate (n-C24:0)  (cytosol)
   Genes: ELO2 [YCR034W] and ELO3 [YLR372W] and TSC13 [YDL015C]

22. Fatty acid synthase  n C260
   3 H+ + Malonyl-CoA + 2 Nicotinamide adenine dinucleotide phosphate - reduced + tetracosanoate (n-C24:0) -> CO2 + Coenzyme A + H2O + hexacosanoate (n-C26:0) + 2 Nicotinamide adenine dinucleotide phosphate  (cytosol)
   Genes: ELO2 [YCR034W] and ELO3 [YLR372W] and TSC13 [YDL015C]

23. Fatty acid  CoA ligase  hexadecenoate
   ATP + Coenzyme A + Hexadecenoate (n-C16:1) <-> AMP + Hexadecenoyl-CoA (n-C16:1CoA) + Diphosphate  (cytosol)
   Genes: FAA1 [YOR317W] or FAA3 [YIL009W] or FAA4 [YMR246W] Closed in the default model.

24. Fatty acid  CoA ligase  hexadecanoate, EC 6.2.1.3
   ATP + Coenzyme A + Hexadecanoate (n-C16:0) <-> AMP + Palmitoyl-CoA (n-C16:0CoA) + Diphosphate  (cytosol)
   Genes: FAA1 [YOR317W] or FAA3 [YIL009W] or FAA4 [YMR246W] Closed in the default model.

25. Palmitoyl CoA desaturase  n C160CoA   n C161CoA, EC 1.14.19.1
   H+ + Nicotinamide adenine dinucleotide phosphate - reduced + O2 + Palmitoyl-CoA (n-C16:0CoA) -> 2 H2O + Hexadecenoyl-CoA (n-C16:1CoA) + Nicotinamide adenine dinucleotide phosphate  (cytosol)
   Genes: OLE1 [YGL055W]

26. Fatty acyl CoA synthase  n C180CoA, EC 2.3.1.86
   3 H+ + Malonyl-CoA + 2 Nicotinamide adenine dinucleotide phosphate - reduced + Palmitoyl-CoA (n-C16:0CoA) -> CO2 + Coenzyme A + H2O + 2 Nicotinamide adenine dinucleotide phosphate + Stearoyl-CoA (n-C18:0CoA)  (cytosol)
   Genes: ACB1 [YGR037C] and ACC1 [YNR016C] and (FAS1 [YKL182W] and FAS2 [YPL231W])

27. Fatty acid synthase  n C180, EC 2.3.1.85
   3 H+ + Hexadecanoate (n-C16:0) + Malonyl-CoA + 2 Nicotinamide adenine dinucleotide phosphate - reduced -> CO2 + Coenzyme A + H2O + 2 Nicotinamide adenine dinucleotide phosphate + octadecanoate (n-C18:0)  (cytosol)
   Genes: ACB1 [YGR037C] and ACC1 [YNR016C] and (FAS1 [YKL182W] and FAS2 [YPL231W])

28. Fatty acid synthase  n C181
   4 H+ + Hexadecanoate (n-C16:0) + Malonyl-CoA + 3 Nicotinamide adenine dinucleotide phosphate - reduced + O2 -> CO2 + Coenzyme A + 3 H2O + 3 Nicotinamide adenine dinucleotide phosphate + octadecenoate (n-C18:1)  (cytosol)
   Genes: ELO1 [YJL196C]

29. Fatty acid  CoA ligase  tetradecenoate, EC 6.2.1.3
   ATP + Coenzyme A + tetradecenoate (n-C14:1) <-> AMP + Diphosphate + Tetradecenoyl-CoA (n-C14:1CoA)  (cytosol)
   Genes: FAA1 [YOR317W] or FAA3 [YIL009W] or FAA4 [YMR246W] Closed in the default model.

30. Fatty acid  CoA ligase  tetradecanoate
   ATP + Coenzyme A + tetradecanoate (n-C14:0) <-> AMP + Diphosphate + Tetradecanoyl-CoA (n-C14:0CoA)  (cytosol)
   Genes: FAA1 [YOR317W] or FAA3 [YIL009W] or FAA4 [YMR246W] Closed in the default model.

31. Myristicoyl CoA desaturase  n C140CoA   n C141CoA, EC 1.14.19.1
   H+ + Nicotinamide adenine dinucleotide phosphate - reduced + O2 + Tetradecanoyl-CoA (n-C14:0CoA) -> 2 H2O + Nicotinamide adenine dinucleotide phosphate + Tetradecenoyl-CoA (n-C14:1CoA)  (cytosol)

32. Fatty acyl CoA synthase  n C160CoA, EC 2.3.1.86
   3 H+ + Malonyl-CoA + 2 Nicotinamide adenine dinucleotide phosphate - reduced + Tetradecanoyl-CoA (n-C14:0CoA) -> CO2 + Coenzyme A + H2O + 2 Nicotinamide adenine dinucleotide phosphate + Palmitoyl-CoA (n-C16:0CoA)  (cytosol)
   Genes: ACB1 [YGR037C] and ACC1 [YNR016C] and (FAS1 [YKL182W] and FAS2 [YPL231W])

33. Fatty acid synthase  n C160, EC 2.3.1.85
   3 H+ + Malonyl-CoA + 2 Nicotinamide adenine dinucleotide phosphate - reduced + tetradecanoate (n-C14:0) -> CO2 + Coenzyme A + H2O + Hexadecanoate (n-C16:0) + 2 Nicotinamide adenine dinucleotide phosphate  (cytosol)
   Genes: ACB1 [YGR037C] and ACC1 [YNR016C] and (FAS1 [YKL182W] and FAS2 [YPL231W])

34. Fatty acid synthase  n C161
   4 H+ + Malonyl-CoA + 3 Nicotinamide adenine dinucleotide phosphate - reduced + O2 + tetradecanoate (n-C14:0) -> CO2 + Coenzyme A + 3 H2O + Hexadecenoate (n-C16:1) + 3 Nicotinamide adenine dinucleotide phosphate  (cytosol)
   Genes: ELO1 [YJL196C]

35. Fatty acid synthase  n C140, EC 2.3.1.85
   Dodecanoate (n-C12:0) + 3 H+ + Malonyl-CoA + 2 Nicotinamide adenine dinucleotide phosphate - reduced -> CO2 + Coenzyme A + H2O + 2 Nicotinamide adenine dinucleotide phosphate + tetradecanoate (n-C14:0)  (cytosol)
   Genes: ACB1 [YGR037C] and ACC1 [YNR016C] and (FAS1 [YKL182W] and FAS2 [YPL231W])

36. Fatty acid synthase  n C141
   Dodecanoate (n-C12:0) + 4 H+ + Malonyl-CoA + 3 Nicotinamide adenine dinucleotide phosphate - reduced + O2 -> CO2 + Coenzyme A + 3 H2O + 3 Nicotinamide adenine dinucleotide phosphate + tetradecenoate (n-C14:1)  (cytosol)
   Genes: ELO1 [YJL196C]

37. Fatty acyl CoA synthase  n C100CoA, EC 2.3.1.86
   3 H+ + Malonyl-CoA + 2 Nicotinamide adenine dinucleotide phosphate - reduced + Octanoyl-CoA (n-C8:0CoA) -> CO2 + Coenzyme A + Decanoyl-CoA (n-C10:0CoA) + H2O + 2 Nicotinamide adenine dinucleotide phosphate  (cytosol)
   Genes: ACB1 [YGR037C] and ACC1 [YNR016C] and (FAS1 [YKL182W] and FAS2 [YPL231W])

38. Fatty acyl CoA synthase  n C120CoA, EC 2.3.1.86
   Decanoyl-CoA (n-C10:0CoA) + 3 H+ + Malonyl-CoA + 2 Nicotinamide adenine dinucleotide phosphate - reduced -> CO2 + Coenzyme A + Dodecanoyl-CoA (n-C12:0CoA) + H2O + 2 Nicotinamide adenine dinucleotide phosphate  (cytosol)
   Genes: ACB1 [YGR037C] and ACC1 [YNR016C] and (FAS1 [YKL182W] and FAS2 [YPL231W])

39. Fatty acyl CoA synthase  n C140CoA, EC 2.3.1.86
   Dodecanoyl-CoA (n-C12:0CoA) + 3 H+ + Malonyl-CoA + 2 Nicotinamide adenine dinucleotide phosphate - reduced -> CO2 + Coenzyme A + H2O + 2 Nicotinamide adenine dinucleotide phosphate + Tetradecanoyl-CoA (n-C14:0CoA)  (cytosol)
   Genes: ACB1 [YGR037C] and ACC1 [YNR016C] and (FAS1 [YKL182W] and FAS2 [YPL231W])

40. FAS40
   Acetate + 3 H+ + Malonyl-CoA + 2 Nicotinamide adenine dinucleotide phosphate - reduced -> CO2 + Coenzyme A + H2O + 2 Nicotinamide adenine dinucleotide phosphate + Butyrate (n-C4:0)  (cytosol)
   Genes: ACB1 [YGR037C] and ACC1 [YNR016C] and (FAS1 [YKL182W] and FAS2 [YPL231W])

41. FAS60
   Butyrate (n-C4:0) + 3 H+ + Malonyl-CoA + 2 Nicotinamide adenine dinucleotide phosphate - reduced -> CO2 + Coenzyme A + H2O + 2 Nicotinamide adenine dinucleotide phosphate + Hexanoate (n-C6:0)  (cytosol)
   Genes: ACB1 [YGR037C] and ACC1 [YNR016C] and (FAS1 [YKL182W] and FAS2 [YPL231W])

42. FAS80
   Hexanoate (n-C6:0) + 3 H+ + Malonyl-CoA + 2 Nicotinamide adenine dinucleotide phosphate - reduced -> CO2 + Coenzyme A + H2O + 2 Nicotinamide adenine dinucleotide phosphate + octanoate (n-C8:0)  (cytosol)
   Genes: ACB1 [YGR037C] and ACC1 [YNR016C] and (FAS1 [YKL182W] and FAS2 [YPL231W])

43. FAS40COA
   Acetyl-CoA + 3 H+ + Malonyl-CoA + 2 Nicotinamide adenine dinucleotide phosphate - reduced -> CO2 + Coenzyme A + H2O + 2 Nicotinamide adenine dinucleotide phosphate + Butanoyl-CoA (n-C4:0CoA)  (cytosol)
   Genes: ACB1 [YGR037C] and ACC1 [YNR016C] and (FAS1 [YKL182W] and FAS2 [YPL231W])

44. FAS60COA
   Butanoyl-CoA (n-C4:0CoA) + 3 H+ + Malonyl-CoA + 2 Nicotinamide adenine dinucleotide phosphate - reduced -> CO2 + Coenzyme A + H2O + 2 Nicotinamide adenine dinucleotide phosphate + Hexanoyl-CoA (n-C6:0CoA)  (cytosol)
   Genes: ACB1 [YGR037C] and ACC1 [YNR016C] and (FAS1 [YKL182W] and FAS2 [YPL231W])

45. FAS80COA
   Hexanoyl-CoA (n-C6:0CoA) + 3 H+ + Malonyl-CoA + 2 Nicotinamide adenine dinucleotide phosphate - reduced -> CO2 + Coenzyme A + H2O + 2 Nicotinamide adenine dinucleotide phosphate + Octanoyl-CoA (n-C8:0CoA)  (cytosol)
   Genes: ACB1 [YGR037C] and ACC1 [YNR016C] and (FAS1 [YKL182W] and FAS2 [YPL231W])

46. Acetyl Coa carboxylase  mitochondrial, EC 6.4.1.2
   Acetyl-CoA + ATP + Bicarbonate <-> ADP + H+ + Malonyl-CoA + Phosphate  (mitochondrion)
   Genes: HFA1 [YMR207C]

47. Malonyl CoA ACP transacylase  mitochondrial, EC 2.3.1.-, 2.3.1.0, 2.3.1.39
   acyl carrier protein + Malonyl-CoA <-> Coenzyme A + Malonyl-[acyl-carrier protein]  (mitochondrion)
   Genes: ACP1 [YKL192C] and CEM1 [YER061C] and HTD2 [YHR067W] and MCT1 [YOR221C] and ETR1 [YBR026C] and OAR1 [YKL055C]

48. Fatty acyl ACP synthase  n C100ACP   mitochondrial
   3 H+ + Malonyl-[acyl-carrier protein] + 2 Nicotinamide adenine dinucleotide phosphate - reduced + Octanoyl-ACP (n-C8:0ACP) -> acyl carrier protein + CO2 + Decanoyl-ACP (n-C10:0ACP) + H2O + 2 Nicotinamide adenine dinucleotide phosphate  (mitochondrion)
   Genes: ACP1 [YKL192C] and CEM1 [YER061C] and HTD2 [YHR067W] and MCT1 [YOR221C] and ETR1 [YBR026C] and OAR1 [YKL055C]

49. Acetyl CoA ACP transacylase, EC 2.3.1.-, 2.3.1.179, 2.3.1.180
   acyl carrier protein + Acetyl-CoA <-> Acetyl-ACP + Coenzyme A  (mitochondrion)
   Genes: ACP1 [YKL192C] and CEM1 [YER061C] and HTD2 [YHR067W] and MCT1 [YOR221C] and ETR1 [YBR026C] and OAR1 [YKL055C]

50. Fatty acyl ACP synthase  n C80ACP   mitochondrial  lumped reaction
   Acetyl-ACP + 9 H+ + 3 Malonyl-[acyl-carrier protein] + 6 Nicotinamide adenine dinucleotide phosphate - reduced -> 3 acyl carrier protein + 3 CO2 + 3 H2O + 6 Nicotinamide adenine dinucleotide phosphate + Octanoyl-ACP (n-C8:0ACP)  (mitochondrion)
   Genes: ACP1 [YKL192C] and CEM1 [YER061C] and HTD2 [YHR067W] and MCT1 [YOR221C] and ETR1 [YBR026C] and OAR1 [YKL055C]

51. Fatty acyl ACP synthase  n C120ACP   mitochondrial
   Decanoyl-ACP (n-C10:0ACP) + 3 H+ + Malonyl-[acyl-carrier protein] + 2 Nicotinamide adenine dinucleotide phosphate - reduced -> acyl carrier protein + CO2 + Dodecanoyl-ACP (n-C12:0ACP) + H2O + 2 Nicotinamide adenine dinucleotide phosphate  (mitochondrion)
   Genes: ACP1 [YKL192C] and CEM1 [YER061C] and HTD2 [YHR067W] and MCT1 [YOR221C] and ETR1 [YBR026C] and OAR1 [YKL055C]

52. Fatty acyl ACP synthase  n C140ACP   mitochondrial
   Dodecanoyl-ACP (n-C12:0ACP) + 3 H+ + Malonyl-[acyl-carrier protein] + 2 Nicotinamide adenine dinucleotide phosphate - reduced -> acyl carrier protein + CO2 + H2O + Myristoyl-ACP (n-C14:0ACP) + 2 Nicotinamide adenine dinucleotide phosphate  (mitochondrion)
   Genes: ACP1 [YKL192C] and CEM1 [YER061C] and HTD2 [YHR067W] and MCT1 [YOR221C] and ETR1 [YBR026C] and OAR1 [YKL055C]

53. Fatty acyl ACP synthase  n C160ACP   mitochondrial
   3 H+ + Malonyl-[acyl-carrier protein] + Myristoyl-ACP (n-C14:0ACP) + 2 Nicotinamide adenine dinucleotide phosphate - reduced -> acyl carrier protein + CO2 + H2O + 2 Nicotinamide adenine dinucleotide phosphate + Palmitoyl-ACP (n-C16:0ACP)  (mitochondrion)
   Genes: ACP1 [YKL192C] and CEM1 [YER061C] and HTD2 [YHR067W] and MCT1 [YOR221C] and ETR1 [YBR026C] and OAR1 [YKL055C]

54. Fatty acyl ACP synthase  n C180ACP   mitochondrial
   3 H+ + Malonyl-[acyl-carrier protein] + 2 Nicotinamide adenine dinucleotide phosphate - reduced + Palmitoyl-ACP (n-C16:0ACP) -> acyl carrier protein + CO2 + H2O + 2 Nicotinamide adenine dinucleotide phosphate + Octadecanoyl-ACP (n-C18:0ACP)  (mitochondrion)
   Genes: ACP1 [YKL192C] and CEM1 [YER061C] and HTD2 [YHR067W] and MCT1 [YOR221C] and ETR1 [YBR026C] and OAR1 [YKL055C]

55. Fatty acyl ACP synthase  n C181ACP   mitochondrial
   4 H+ + Malonyl-[acyl-carrier protein] + 3 Nicotinamide adenine dinucleotide phosphate - reduced + O2 + Palmitoyl-ACP (n-C16:0ACP) -> acyl carrier protein + CO2 + 3 H2O + 3 Nicotinamide adenine dinucleotide phosphate + cis-octadec-11-enoyl-[acyl-carrier protein] (n-C18:1)  (mitochondrion)
   Genes: ACP1 [YKL192C] and CEM1 [YER061C] and HTD2 [YHR067W] and MCT1 [YOR221C] and ETR1 [YBR026C] and OAR1 [YKL055C]

56. Fatty acyl ACP synthase  n C182ACP   mitochondrial
   5 H+ + Malonyl-[acyl-carrier protein] + 4 Nicotinamide adenine dinucleotide phosphate - reduced + 2 O2 + Palmitoyl-ACP (n-C16:0ACP) -> acyl carrier protein + CO2 + 5 H2O + 4 Nicotinamide adenine dinucleotide phosphate + Octadecynoyl-ACP (n-C18:2ACP)  (mitochondrion)
   Genes: ACP1 [YKL192C] and CEM1 [YER061C] and HTD2 [YHR067W] and MCT1 [YOR221C] and ETR1 [YBR026C] and OAR1 [YKL055C]

57. Fatty acyl ACP synthase  n C161ACP   mitochondrial
   4 H+ + Malonyl-[acyl-carrier protein] + Myristoyl-ACP (n-C14:0ACP) + 3 Nicotinamide adenine dinucleotide phosphate - reduced + O2 -> acyl carrier protein + CO2 + 3 H2O + cis-hexadec-9-enoyl-[acyl-carrier protein] (n-C16:1) + 3 Nicotinamide adenine dinucleotide phosphate  (mitochondrion)
   Genes: ACP1 [YKL192C] and CEM1 [YER061C] and HTD2 [YHR067W] and MCT1 [YOR221C] and ETR1 [YBR026C] and OAR1 [YKL055C]

58. Fatty acyl ACP synthase  n C141ACP   mitochondrial
   Dodecanoyl-ACP (n-C12:0ACP) + 4 H+ + Malonyl-[acyl-carrier protein] + 3 Nicotinamide adenine dinucleotide phosphate - reduced + O2 -> acyl carrier protein + CO2 + 3 H2O + 3 Nicotinamide adenine dinucleotide phosphate + cis-tetradec-7-enoyl-[acyl-carrier protein] (n-C14:1)  (mitochondrion)
   Genes: ACP1 [YKL192C] and CEM1 [YER061C] and HTD2 [YHR067W] and MCT1 [YOR221C] and ETR1 [YBR026C] and OAR1 [YKL055C]

59. Fatty acid  CoA ligase  decanoate   peroxisomal, EC 6.2.1.3
   ATP + Coenzyme A + Decanoate (n-C10:0) <-> AMP + Decanoyl-CoA (n-C10:0CoA) + Diphosphate  (peroxisome)
   Genes: FAA2 [YER015W]

60. Fatty acid  CoA ligase  dodecanoate   peroxisomal, EC 6.2.1.3
   ATP + Coenzyme A + Dodecanoate (n-C12:0) <-> AMP + Dodecanoyl-CoA (n-C12:0CoA) + Diphosphate  (peroxisome)
   Genes: FAA2 [YER015W]

61. Fatty acid  CoA ligase  tetradecanoate   peroxisomal
   ATP + Coenzyme A + tetradecanoate (n-C14:0) <-> AMP + Diphosphate + Tetradecanoyl-CoA (n-C14:0CoA)  (peroxisome)
   Genes: FAA2 [YER015W]

62. Fatty acid  CoA ligase  tetradecenoate   peroxisomal, EC 6.2.1.3
   ATP + Coenzyme A + tetradecenoate (n-C14:1) <-> AMP + Diphosphate + Tetradecenoyl-CoA (n-C14:1CoA)  (peroxisome)
   Genes: FAA2 [YER015W]

63. Fatty acid  CoA ligase  hexadecanoate   peroxisomal, EC 6.2.1.3
   ATP + Coenzyme A + Hexadecanoate (n-C16:0) <-> AMP + Palmitoyl-CoA (n-C16:0CoA) + Diphosphate  (peroxisome)
   Genes: FAA2 [YER015W]

64. Fatty acid  CoA ligase  hexadecenoate   peroxisomal
   ATP + Coenzyme A + Hexadecenoate (n-C16:1) <-> AMP + Hexadecenoyl-CoA (n-C16:1CoA) + Diphosphate  (peroxisome)
   Genes: FAA2 [YER015W]

65. Fatty acid  CoA ligase  n C240   peroxisomal
   ATP + Coenzyme A + tetracosanoate (n-C24:0) <-> AMP + Diphosphate + tetracosanoyl-CoA (n-C24:0CoA)  (peroxisome)
   Genes: FAT1 [YBR041W]

66. Fatty acid  CoA ligase  n C260   peroxisomal
   ATP + Coenzyme A + hexacosanoate (n-C26:0) <-> AMP + Hexacosanoyl-CoA (n-C26:0CoA) + Diphosphate  (peroxisome)
   Genes: FAT1 [YBR041W]

67. Fatty acid  CoA ligase  octanoate   peroxisomal, EC 6.2.1.3
   ATP + Coenzyme A + octanoate (n-C8:0) <-> AMP + Octanoyl-CoA (n-C8:0CoA) + Diphosphate  (peroxisome)
   Genes: FAA2 [YER015W]

Subsystem: Fatty Acid Biosynthesis